# Biosynthesis of amino acids - Daphnia carinata
KEGG pathway dcar01230
Organism: Daphnia carinata (Eukaryotes > Animals > other Arthropods > Crustaceans)
Genes are placed on KEGG's reference pathway by orthology. The organism may not use every step.
Only part of this genome's gene assignments is listed here.
Class: Pathway map

[Glycolysis, core module involving three-carbon compounds (module M00002, partly present)]
1) Glycerone phosphate <=> D-Glyceraldehyde 3-phosphate. D-Glyceraldehyde 3-phosphate <=> Glycerone phosphate (R01015, EC 5.3.1.1). Catalysed by triosephosphate isomerase (TIM): Tpi (130691932).
2) D-Glyceraldehyde 3-phosphate <=> 3-Phospho-D-glyceroyl phosphate. D-Glyceraldehyde 3-phosphate + Orthophosphate + NAD+ <=> 3-Phospho-D-glyceroyl phosphate + NADH + H+ (R01061, EC 1.2.1.12). Catalysed by glyceraldehyde 3-phosphate dehydrogenase (phosphorylating): 130687649.
3) 3-Phospho-D-glyceroyl phosphate <=> 3-Phospho-D-glycerate. Reaction R01512.
4) 3-Phospho-D-glycerate <=> 2-Phospho-D-glycerate. 2-Phospho-D-glycerate <=> 3-Phospho-D-glycerate (R01518, EC 5.4.2.11). Catalysed by 2,3-bisphosphoglycerate-dependent phosphoglycerate mutase: 130704466.
5) 2-Phospho-D-glycerate <=> Phosphoenolpyruvate. Reaction R00658.
6) Phosphoenolpyruvate => Pyruvate. ATP + Pyruvate <=> ADP + Phosphoenolpyruvate (R00200, EC 2.7.1.40). Catalysed by pyruvate kinase: 130692149.

[Citrate cycle, first carbon oxidation, oxaloacetate => 2-oxoglutarate (module M00010, partly present)]
1) Oxaloacetate + Acetyl-CoA => Citrate. Reaction R00351.
2) Citrate => Isocitrate. Citrate <=> cis-Aconitate + H2O (R01325, EC 4.2.1.3). Catalysed by aconitate hydratase: 130691363. Then: Isocitrate <=> cis-Aconitate + H2O (R01900, EC 4.2.1.3). Catalysed by aconitate hydratase: 130691363. Alternatively: Citrate <=> Isocitrate (R01324, EC 4.2.1.3). Catalysed by aconitate hydratase: 130691363.
3) Isocitrate => 2-Oxoglutarate. Isocitrate + NADP+ <=> Oxalosuccinate + NADPH + H+ (R01899, EC 1.1.1.42). Catalysed by isocitrate dehydrogenase: Idh (130685962). Then: Oxalosuccinate <=> 2-Oxoglutarate + CO2 (R00268, EC 1.1.1.42). Catalysed by isocitrate dehydrogenase: Idh. Alternatively: Isocitrate + NADP+ <=> 2-Oxoglutarate + CO2 + NADPH + H+ (R00267, EC 1.1.1.42). Catalysed by isocitrate dehydrogenase: Idh. Alternatively: Isocitrate + NAD+ <=> 2-Oxoglutarate + CO2 + NADH + H+ (R00709, EC 1.1.1.41). Catalysed by isocitrate dehydrogenase (NAD+): Idh3a (130685262).

[Further reactions]
* L-Citrulline + L-Aspartate => N-(L-Arginino)succinate. ATP + L-Citrulline + L-Aspartate <=> AMP + Diphosphate + N-(L-Arginino)succinate (R01954, EC 6.3.4.5). Catalysed by argininosuccinate synthase: Ass (130698530).
* D-Fructose 1,6-bisphosphate <=> D-Glyceraldehyde 3-phosphate. D-Fructose 1,6-bisphosphate <=> Glycerone phosphate + D-Glyceraldehyde 3-phosphate (R01068, EC 4.1.2.13). Catalysed by fructose-bisphosphate aldolase, class I: Ald1 (130696939).
* O-Phospho-L-serine => L-Serine. O-Phospho-L-serine + H2O <=> L-Serine + Orthophosphate (R00582, EC 3.1.3.3). Catalysed by phosphoserine phosphatase: aay (130693641).
* L-Serine + L-Homocysteine => L-Cystathionine. L-Serine + L-Homocysteine <=> L-Cystathionine + H2O (R01290, EC 4.2.1.22). Catalysed by cystathionine beta-synthase: 130687027.
* D-Ribose 5-phosphate => 5-Phospho-alpha-D-ribose 1-diphosphate. ATP + D-Ribose 5-phosphate <=> AMP + 5-Phospho-alpha-D-ribose 1-diphosphate (R01049, EC 2.7.6.1). Catalysed by ribose-phosphate pyrophosphokinase: Prps (130693880).
* Pyruvate => Oxaloacetate. ATP + Pyruvate + HCO3- <=> ADP + Orthophosphate + Oxaloacetate (R00344, EC 6.4.1.1). Catalysed by pyruvate carboxylase: PCB (130703355).

[Other genes on the map]
* 130689827: uncharacterized protein LOC130689827 [K00264; EC 1.4.1.14]

[Modules complete in this genome]
* PRPP biosynthesis, ribose-5P => PRPP (M00005)
